Pentose phosphate pathway in an organism or community that the file does not name
Subsystem of A1R12 (sirno/misosoup), a genome-scale metabolic model of an organism or community that the file does not name. It holds 6 reactions and 5 genes.
The model file names no subsystems; reactions are grouped by the subsystem or pathway that their identifiers have in BiGG, VMH, KEGG or MetaCyc, so a group may be only a fragment of its pathway.

- Sedoheptulose 1,7-bisphosphate <-> Dihydroxyacetone phosphate + D-Erythrose 4-phosphate in the cytosol. Sedoheptulose 1,7-bisphosphate D-glyceraldehyde-3-phosphate-lyase (EC 4.1.2.13), encoded by SEED_fig_6666666_304712_peg_148.
- Glyceraldehyde 3-phosphate + Sedoheptulose 7-phosphate <-> D-Erythrose 4-phosphate + D-Fructose 6-phosphate in the cytosol. Transaldolase (EC 2.2.1.2), encoded by SEED_fig_6666666_304712_peg_1749.
- D-Erythrose 4-phosphate + D-Xylulose 5-phosphate <-> D-Fructose 6-phosphate + Glyceraldehyde 3-phosphate in the cytosol. Transketolase (EC 2.2.1.1), encoded by SEED_fig_6666666_304712_peg_1691.
- Alpha-D-Ribose 5-phosphate + D-Xylulose 5-phosphate <-> Glyceraldehyde 3-phosphate + Sedoheptulose 7-phosphate in the cytosol. Transketolase (EC 2.2.1.1), encoded by SEED_fig_6666666_304712_peg_1691.
- Alpha-D-Ribose 5-phosphate <-> D-Ribulose 5-phosphate in the cytosol. Ribose-5-phosphate isomerase (EC 5.3.1.6), encoded by SEED_fig_6666666_304712_peg_2957.
- D-Ribulose 5-phosphate <-> D-Xylulose 5-phosphate in the cytosol. Ribulose 5-phosphate 3-epimerase (EC 5.1.3.1), encoded by SEED_fig_6666666_304712_peg_358.

Genes: SEED_fig_6666666_304712_peg_148, SEED_fig_6666666_304712_peg_358, SEED_fig_6666666_304712_peg_2957, SEED_fig_6666666_304712_peg_1749, SEED_fig_6666666_304712_peg_1691